Organism: Homo sapiens
Category: Metabolite Pathway / Metabolic

## Reactions and transport
1. NADH + Dihydroxyacetone phosphate + Hydrogen Ion => NAD + Glycerol 3-phosphate; catalysed by Glycerol-3-phosphate dehydrogenase [NAD(+)], cytoplasmic (GPD1)
2. Eicosanoyl-CoA + Glycerol 3-phosphate => Coenzyme A + LPA(20:0/0:0); catalysed by Glycerol-3-phosphate acyltransferase 1, mitochondrial (GPAM)
3. Eicosanoyl-CoA + LPA(20:0/0:0) => Coenzyme A + PA(20:0/20:0); catalysed by 1-acyl-sn-glycerol-3-phosphate acyltransferase alpha (AGPAT1)
4. Water + PA(20:0/20:0) => DG(20:0/20:0/0:0) + Phosphate; catalysed by Phosphatidate phosphatase LPIN1 (LPIN1)
5. DG(20:0/20:0/0:0) + Docosadienoyl-CoA => Coenzyme A + TG(20:0/20:0/22:2(13Z,16Z)); catalysed by Diacylglycerol O-acyltransferase 1 (DGAT1)

## Linked pathways
Glycolysis via Dihydroxyacetone phosphate

## Proteins
Glycerol-3-phosphate acyltransferase 1, mitochondrial (GPAM, Q9HCL2); Glycerol-3-phosphate dehydrogenase [NAD(+)], cytoplasmic (GPD1, P21695); 1-acyl-sn-glycerol-3-phosphate acyltransferase alpha (AGPAT1, Q99943); Diacylglycerol O-acyltransferase 1 (DGAT1, O75907); Phosphatidate phosphatase LPIN1 (LPIN1, Q14693)

## Metabolites
Coenzyme A; DG(20:0/20:0/0:0); Dihydroxyacetone phosphate; Docosadienoyl-CoA; Eicosanoyl-CoA; Glycerol 3-phosphate; Hydrogen Ion; LPA(20:0/0:0); NAD; NADH; PA(20:0/20:0); Phosphate; TG(20:0/20:0/22:2(13Z,16Z)); Water

## Summary
A triglyceride (TG, triacylglycerol, TAG, or triacylglyceride) is an ester derived from glycerol and three fatty acids. Triglycerides are the main constituents of body fat in humans and other animals, as well as vegetable fat. They are also present in the blood to enable the bidirectional transference of adipose fat and blood glucose from the liver, and are a major component of human skin oils. (Wikipedia) De novo biosynthesis of triglycerides is also known as the phosphatidic acid pathway, and it is mainly associated with the liver and adipose tissue. All membrane-localized enzymes are coloured dark green in the image. First, dihydroxyacetone phosphate (or glycerone phosphate) from glycolysis is used by the cytosolic enzyme glycerol-3-phosphate dehydrogenase [NAD(+)] to synthesize sn-glycerol 3-phosphate. Second, the mitochondrial outer membrane enzyme glycerol-3-phosphate acyltransferase esterifies an acyl-group to the sn-1 position of sn-glycerol 3-phosphate to form 1-acyl-sn-glycerol 3-phosphate (lysophosphatidic acid or LPA). The next three steps are localized to the endoplasmic reticulum membrane. The enzyme 1-acyl-sn-glycerol-3-phosphate acyltransferase converts LPA into phosphatidic acid (1,2-diacyl-sn-glycerol 3-phosphate) by esterifying an acyl-group to the sn-2 position of the glycerol backbone. Next, magnesium-dependent phosphatidate phosphatase catalyzes the conversion of phosphatidic acid into diacylglycerol. Last, the enzyme diacylglycerol O-acyltransferase synthesizes triacylglycerol from diacylglycerol and a fatty acyl-CoA.

## References
PMID 18238778, PMID 21873652, PMID 16214399, PMID 8944226, PMID 24549054, PMID 7772607, PMID 14702039, PMID 17974005

Pathway: De Novo Triacylglycerol Biosynthesis TG(20:0/20:0/22:2(13Z,16Z)) (SMP0018966, PW019841)